KBase model GCF_000224985.1: Propanoate metabolism
Organism: Ligilactobacillus ruminis ATCC 27782
3 reactions and 4 genes.
The model file names no subsystems; reactions are grouped by the subsystem or pathway that their identifiers have in BiGG, VMH, KEGG or MetaCyc, so a group may be only a fragment of its pathway.

reaction | equation | compartment | EC | gene rule | PMID
rxn04794_c0: propanoyl-CoA:formate C-propanoyltransferase | CoA + 2-Oxobutyrate <-> Formate + Propionyl-CoA | cytosol | 2.3.1.-, 2.3.1.54 | pflB | -
rxn00670_c0: propanoyl-CoA:phosphate propanoyltransferase | Phosphate + Propionyl-CoA <-> CoA + Propionyl phosphate | cytosol | 2.3.1.-, 2.3.1.222, 2.3.1.8 | pta | -
rxn00985_c0: ATP:propanoate phosphotransferase | ATP + Propionate <-> ADP + Propionyl phosphate | cytosol | 2.7.2.1, 2.7.2.15 | LRC_RS07405 and LRC_RS02210 | -